One subsystem of Path2Models BMID000000141899, a genome-scale metabolic model of Clostridium sp. (strain SY8519): 1 reaction and 1 gene.
The model assigns no subsystems; reactions are grouped by the KEGG pathway of their KEGG reaction, so a group may be only a fragment of its pathway. Arrows are two-way because the pipeline did not curate directions.

- H(+) + NADH(2-) + benzaldehyde ⇌ benzyl alcohol + NAD(+) in the intracellular. Aromatic alcohol:NAD+ oxidoreductase (EC 1.1.1.1, 1.1.1.245, 1.1.1.90), encoded by CXIVA_04860. KEGG R01487, R01763.

Subsystem: Toluene degradation